Cardiolipin Biosynthesis CL(22:5(4Z,7Z,10Z,13Z,16Z)/18:0/22:5(4Z,7Z,10Z,13Z,16Z)/22:5(7Z,10Z,13Z,16Z,19Z)) (SMP0072294, PW073310)

Organism: Mus musculus
Category: Metabolic

Description:
Cardiolipin (CL) is an important component of the inner mitochondrial membrane where it constitutes about 20% of the total lipid composition. It is essential for the optimal function of numerous enzymes that are involved in mitochondrial energy metabolism (Wikipedia). Cardiolipin biosynthesis occurs mainly in the mitochondria, but there also exists an alternative synthesis route for CDP-diacylglycerol that takes place in the endoplasmic reticulum. This second route may supplement this pathway. All membrane-localized enzymes are coloured dark green in the image. First, dihydroxyacetone phosphate (or glycerone phosphate) from glycolysis is used by the cytosolic enzyme glycerol-3-phosphate dehydrogenase [NAD(+)] to synthesize sn-glycerol 3-phosphate. Second, the mitochondrial outer membrane enzyme glycerol-3-phosphate acyltransferase esterifies an acyl-group to the sn-1 position of sn-glycerol 3-phosphate to form 1-acyl-sn-glycerol 3-phosphate (lysophosphatidic acid or LPA). Third, the enzyme 1-acyl-sn-glycerol-3-phosphate acyltransferase converts LPA into phosphatidic acid (PA or 1,2-diacyl-sn-glycerol 3-phosphate) by esterifying an acyl-group to the sn-2 position of the glycerol backbone. PA is then transferred to the inner mitochondrial membrane to continue cardiolipin synthesis. Fourth, magnesium-dependent phosphatidate cytidylyltransferase catalyzes the conversion of PA into CDP-diacylglycerol. Fifth, CDP-diacylglycerol--glycerol-3-phosphate 3-phosphatidyltransferase synthesizes phosphatidylglycerophosphate (PGP). Sixth, phosphatidylglycerophosphatase and protein-tyrosine phosphatase dephosphorylates PGP to form phosphatidylglycerol (PG). Last, cardiolipin synthase catalyzes the synthesis of cardiolipin by transferring a phosphatidyl group from a second CDP-diacylglycerol to PG. It requires a divalent metal cation cofactor.

Proteins:
Glycerol-3-phosphate acyltransferase 1, mitochondrial (Gpam, Q61586); Phosphatidylglycerophosphatase and protein-tyrosine phosphatase 1 (Ptpmt1, Q66GT5); CDP-diacylglycerol--glycerol-3-phosphate 3-phosphatidyltransferase, mitochondrial (Pgs1, Q8BHF7); Phosphatidate cytidylyltransferase 2 (Cds2, Q99L43); 1-acyl-sn-glycerol-3-phosphate acyltransferase epsilon (Agpat5, Q9D1E8); Cardiolipin synthase (CMP-forming) (Crls1, Q80ZM8); Glycerol-3-phosphate dehydrogenase [NAD(+)], cytoplasmic (Gpd1, P13707)

Metabolites:
CDP-DG(22:5(4Z,7Z,10Z,13Z,16Z)/18:0); CDP-DG(22:5(4Z,7Z,10Z,13Z,16Z)/22:5(7Z,10Z,13Z,16Z,19Z)); CL(22:5(4Z,7Z,10Z,13Z,16Z)/18:0/22:5(4Z,7Z,10Z,13Z,16Z)/22:5(7Z,10Z,13Z,16Z,19Z)); Coenzyme A; Cytidine monophosphate; Cytidine triphosphate; Dihydroxyacetone phosphate; Glycerol 3-phosphate; Hydrogen Ion; LPA(22:5(4Z,7Z,10Z,13Z,16Z)/0:0); NAD; NADH; Osbondoyl-CoA; PA(22:5(4Z,7Z,10Z,13Z,16Z)/18:0); PG(22:5(4Z,7Z,10Z,13Z,16Z)/18:0); PGP(22:5(4Z,7Z,10Z,13Z,16Z)/18:0); Phosphate; Pyrophosphate; Stearoyl-CoA; Water

Reactions and transport:
1. NADH + Dihydroxyacetone phosphate + Hydrogen Ion => NAD + Glycerol 3-phosphate; enzyme: Glycerol-3-phosphate dehydrogenase [NAD(+)], cytoplasmic (Gpd1)
2. Osbondoyl-CoA + Glycerol 3-phosphate => Coenzyme A + LPA(22:5(4Z,7Z,10Z,13Z,16Z)/0:0); enzyme: Glycerol-3-phosphate acyltransferase 1, mitochondrial (Gpam)
3. Stearoyl-CoA + LPA(22:5(4Z,7Z,10Z,13Z,16Z)/0:0) => Coenzyme A + PA(22:5(4Z,7Z,10Z,13Z,16Z)/18:0); enzyme: 1-acyl-sn-glycerol-3-phosphate acyltransferase epsilon (Agpat5)
4. Transport: PA(22:5(4Z,7Z,10Z,13Z,16Z)/18:0) [Mitochondrial Outer Membrane] => PA(22:5(4Z,7Z,10Z,13Z,16Z)/18:0) [Mitochondrial Inner Membrane]
5. Cytidine triphosphate + PA(22:5(4Z,7Z,10Z,13Z,16Z)/18:0) => CDP-DG(22:5(4Z,7Z,10Z,13Z,16Z)/18:0) + Pyrophosphate; enzyme: Phosphatidate cytidylyltransferase 2 (Cds2); EC 2.7.7.41
6. CDP-DG(22:5(4Z,7Z,10Z,13Z,16Z)/18:0) + Glycerol 3-phosphate => Cytidine monophosphate + PGP(22:5(4Z,7Z,10Z,13Z,16Z)/18:0); enzyme: CDP-diacylglycerol--glycerol-3-phosphate 3-phosphatidyltransferase, mitochondrial (Pgs1); EC 2.7.8.5
7. PGP(22:5(4Z,7Z,10Z,13Z,16Z)/18:0) + Water => PG(22:5(4Z,7Z,10Z,13Z,16Z)/18:0) + Phosphate; enzyme: Phosphatidylglycerophosphatase and protein-tyrosine phosphatase 1 (Ptpmt1)
8. PG(22:5(4Z,7Z,10Z,13Z,16Z)/18:0) + CDP-DG(22:5(4Z,7Z,10Z,13Z,16Z)/22:5(7Z,10Z,13Z,16Z,19Z)) => Cytidine monophosphate + CL(22:5(4Z,7Z,10Z,13Z,16Z)/18:0/22:5(4Z,7Z,10Z,13Z,16Z)/22:5(7Z,10Z,13Z,16Z,19Z)); enzyme: Cardiolipin synthase (CMP-forming) (Crls1)

Linked pathways:
Glycolysis via Dihydroxyacetone phosphate